Lactobacillus pontis DSM 8475 (Tjmoutinho/Lactobacillus): Reactions with no subsystem (part 2 of 2)
Organism: Limosilactobacillus pontis DSM 8475
246 reactions and 187 genes.

reaction | equation | compartment | EC | gene rule | PMID
isohexadecanoyl-Diacylglycerol kinase | ATP + 1,2-Diisohexadecanoyl-sn-glycerol <-> ADP + 1,2-diisohexadecanoyl-sn-glycerol 3-phosphate | cytosol | 2.7.1.107 | 1423794_._3_._peg_._864 | -
isohexadecanoyl-phosphatidate cytidylyltransferase | CTP + 1,2-diisohexadecanoyl-sn-glycerol 3-phosphate <-> PPi + H+ + CDP-1,2-diisohexadecanoylglycerol | cytosol | 2.7.7.41 | 1423794_._3_._peg_._825 | -
palmitoyl-lipoteichoic acid synthesis (n=24), unlinked, D-alanine substituted | 24 ATP + 24 D-Alanine + Palmitoyllipoteichoic acid (n=24), linked, unsubstituted -> 24 PPi + 24 AMP + 48 H+ + Palmitoyllipoteichoic acid (n=24), linked, D-alanine substituted | cytosol | - | 1423794_._3_._peg_._1376 | -
isohexadecanoyl-lipoteichoic acid synthesis (n=24), unlinked, D-alanine substituted | 24 ATP + 24 D-Alanine + Isohexadecanoyllipoteichoic acid (n=24), linked, unsubstituted -> 24 PPi + 24 AMP + 48 H+ + Isohexadecanoyllipoteichoic acid (n=24), linked, D-alanine substituted | cytosol | - | 1423794_._3_._peg_._1376 | -
Maltodextrin glucosidase (dextrin) | 5 H2O + Dextrin -> 6 D-Glucose | cytosol | - | 1423794_._3_._peg_._642 | -
anteisopentadecanoyl-lipoteichoic acid synthesis (n=24), linked, glucose substituted | 24 UDP-glucose + Anteisopentadecanoyllipoteichoic acid (n=24), linked, unsubstituted <-> 24 UDP + Anteisopentadecanoyllipoteichoic acid (n=24), linked, glucose substituted | cytosol | 2.4.1.52 | 1423794_._3_._peg_._640 or 1423794_._3_._peg_._641 | -
UDPglucosamine 4-epimerase | UDP-glucosamine <-> UDP-galactosamine | cytosol | 5.1.3.16 | 1423794_._3_._peg_._1134 or 1423794_._3_._peg_._279 or 1423794_._3_._peg_._362 or 1423794_._3_._peg_._363 | -
ATP:erythritol 4-phosphotransferase | ATP + Phycite <-> ADP + D-Erythritol 4-phosphate | cytosol | 2.7.1.27 | 1423794_._3_._peg_._1275 | -
rxn04132 | H2O + 5-Hydroxyisourate -> CO2 + H+ + (R)-Allantoin | cytosol | - | - | -
ATP:viomycin O-phosphotransferase | ATP + Viomycin <-> ADP + H+ + O-Phosphoviomycin | cytosol | 2.7.1.103 | 1423794_._3_._peg_._864 | -
anteisopentadecanoyl-Diacylglycerol kinase | ATP + 1,2-Dianteisopentadecanoyl-sn-glycerol <-> ADP + 1,2-dianteisopentadecanoyl-sn-glycerol 3-phosphate | cytosol | 2.7.1.107 | 1423794_._3_._peg_._864 | -
anteisopentadecanoyl-phosphatidate cytidylyltransferase | CTP + 1,2-dianteisopentadecanoyl-sn-glycerol 3-phosphate <-> PPi + H+ + CDP-1,2-dianteisopentadecanoylglycerol | cytosol | 2.7.7.41 | 1423794_._3_._peg_._825 | -
anteisopentadecanoyl-lipoteichoic acid synthesis (n=24), unlinked, D-alanine substituted | 24 ATP + 24 D-Alanine + Anteisopentadecanoyllipoteichoic acid (n=24), linked, unsubstituted -> 24 PPi + 24 AMP + 47 H+ + Anteisopentadecanoyllipoteichoic acid (n=24), linked, D-alanine substituted | cytosol | - | 1423794_._3_._peg_._1376 | -
Se-Adenosylselenohomocysteine hydrolase | H2O + Se-Adenosylselenohomocysteine <-> Adenosine + Selenohomocysteine | cytosol | 3.3.1.1 | 1423794_._3_._peg_._1172 | -
L-Serine hydro-lyase (adding homocysteine) | L-Serine + Selenohomocysteine <-> H2O + Selenocystathionine | cytosol | 4.2.1.22 | 1423794_._3_._peg_._1114 or 1423794_._3_._peg_._1115 | -
ATP:protein-L-histidine N(pi)-phosphotransferase | ATP + Protein histidine <-> ADP + H+ + Protein N-pros-phosphohistidine | cytosol | 2.7.13.1 | 1423794_._3_._peg_._55 | -
isotetradecanoyl-lipoteichoic acid synthesis (n=24), linked, glucose substituted | 24 UDP-glucose + Isotetradecanoyllipoteichoic acid (n=24), linked, unsubstituted <-> 24 UDP + Isotetradecanoyllipoteichoic acid (n=24), linked, glucose substituted | cytosol | 2.4.1.52 | 1423794_._3_._peg_._640 or 1423794_._3_._peg_._641 | -
rxn06750 | CMP-N-acetylneuraminate + GM2 <-> CMP + H+ + GD2 | cytosol | 2.4.99.8 | 1423794_._3_._peg_._1217 | -
[Protein]-L-serine epimerase | Protein serine <-> [Protein]-D-serine | cytosol | 5.1.1.16 | 1423794_._3_._peg_._74 | -
CMP-N-acetylneuraminate:alpha-N-acetylneuraminyl-2,3-beta-D-galactoside alpha-2,8-N-acetylneuraminyltransferase | CMP-N-acetylneuraminate + alpha-N-Acetylneuraminyl-2,3-beta-D-galactosyl-R <-> CMP + H+ + alpha-N-Acetylneuraminyl-2,8-alpha-N-acetylneuraminyl-2,3-beta-D- galactosyl-R | cytosol | 2.4.99.8 | 1423794_._3_._peg_._1217 | -
isohexadecanoyl-lipoteichoic acid synthesis (n=24), linked, glucose substituted | 24 UDP-glucose + Isohexadecanoyllipoteichoic acid (n=24), linked, unsubstituted <-> 24 UDP + Isohexadecanoyllipoteichoic acid (n=24), linked, glucose substituted | cytosol | 2.4.1.52 | 1423794_._3_._peg_._640 or 1423794_._3_._peg_._641 | -
Lysolecithin 2,3-acylmutase | 3-Lysolecithin <-> 2-Lysolecithin | cytosol | 5.4.1.1 | 1423794_._3_._peg_._248 or 1423794_._3_._peg_._31 | -
3-Hydroxy-2-methylpropanoate:NAD+ oxidoreductase | NAD + 3-Hydroxyisobutyrate <-> NADH + H+ + 3-Oxo-2-methylpropanoate | cytosol | 1.1.1.31 | 1423794_._3_._peg_._1334 or 1423794_._3_._peg_._1335 or 1423794_._3_._peg_._949 | -
Dihydrolipoamide:NAD+ oxidoreductase | NAD + Dihydrolipoamide <-> NADH + H+ + Lipoamide | cytosol | 1.8.1.4 | 1423794_._3_._peg_._780 | -
diacylglycerol kinase (n-C12:0) | ATP + 1,2-Diacyl-sn-glycerol didodecanoyl <-> ADP + 1,2-didodecanoyl-sn-glycerol 3-phosphate | cytosol | 2.7.1.107 | 1423794_._3_._peg_._864 | -
CDP-diacylglycerol synthetase (n-C12:0) | CTP + 1,2-didodecanoyl-sn-glycerol 3-phosphate <-> PPi + H+ + CDP-1,2-didodecanoylglycerol | cytosol | 2.7.7.41 | 1423794_._3_._peg_._825 | -
glucosyltransferase III (LPS core synthesis) | UDP-glucose + glucosyl-galactosyl-glucosyl-inner core oligosaccharide lipid A <-> UDP + glucosyl-glucosyl-galactosyl-glucosyl-inner core oligosaccharide lipid A | cytosol | - | 1423794_._3_._peg_._1320 | -
Undecaprenyl-diphospho-N-acetylmuramoyl-(N-acetylglucosamine)- | ATP + NH3 + Undecaprenyl-diphospho-N-acetylmuramoyl--N-acetylglucosamine-L-ala-D-glu-meso-2-6-diaminopimeloyl-D-ala-D-ala -> ADP + Phosphate + H+ + Undecaprenyl-diphospho-N-acetylmuramoyl-(N-acetylglucosamine)-L-alanyl-D-glutaminyl-meso-2,6-diaminopimeloyl-D-alanyl-D-alanine | cytosol | 6.3.1.2 | 1423794_._3_._peg_._1604 | -
adenylate kinase (Inorganic triphosphate) | AMP + Triphosphate <-> ADP + PPi | cytosol | - | 1423794_._3_._peg_._506 | -
rxn04133 | H2O + 5-Hydroxyisourate -> CO2 + H+ + Allantoin | cytosol | - | - | -
Nomega,Nomega'-dimethyl-L-arginine dimethylamidohydrolase | H2O + NG,NG-Dimethyl-L-arginine -> Citrulline + (CH3)2NH | cytosol | 3.5.3.18 | 1423794_._3_._peg_._216 | -
hydrogen peroxide reductase (thioredoxin) | H2O2 + trdrd -> 2 H2O + trdox | cytosol | 1.11.1.- | Thioredoxin or Thioredoxin | -
isotetradecanoyl-Diacylglycerol kinase | ATP + 1,2-Diisotetradecanoyl-sn-glycerol <-> ADP + 1,2-diisotetradecanoyl-sn-glycerol 3-phosphate | cytosol | 2.7.1.107 | 1423794_._3_._peg_._864 | -
isotetradecanoyl-phosphatidate cytidylyltransferase | CTP + 1,2-diisotetradecanoyl-sn-glycerol 3-phosphate <-> PPi + H+ + CDP-1,2-diisotetradecanoylglycerol | cytosol | 2.7.7.41 | 1423794_._3_._peg_._825 | -
rxn06759 | CMP-N-acetylneuraminate + GM1 <-> CMP + H+ + GD1b | cytosol | 2.4.99.8 | 1423794_._3_._peg_._1217 | -
diacylglycerol kinase (n-C14:0) | ATP + 1,2-Diacyl-sn-glycerol ditetradecanoyl <-> ADP + 1,2-ditetradecanoyl-sn-glycerol 3-phosphate | cytosol | 2.7.1.107 | 1423794_._3_._peg_._864 | -
CDP-diacylglycerol synthetase (n-C14:0) | CTP + 1,2-ditetradecanoyl-sn-glycerol 3-phosphate <-> PPi + H+ + CDP-1,2-ditetradecanoylglycerol | cytosol | 2.7.7.41 | 1423794_._3_._peg_._825 | -
2-dehydropantoate formaldehyde-lyase (3-methyl-2-oxobutanoate-forming) | 2-Dehydropantoate <-> Formaldehyde + 3-Methyl-2-oxobutanoate | cytosol | 2.1.2.11, 4.1.2.12 | 1423794_._3_._peg_._1468 | -
formaldehyde:NAD+ oxidoreductase (mycothiol-formylating) | NAD + Formaldehyde + Mycothiol <-> NADH + H+ + S-Formylmycothiol | cytosol | 1.2.1.-, 1.2.1.66 | 1423794_._3_._peg_._770 | -
diacylglycerol kinase (n-C16:1) | ATP + 1,2-Diacyl-sn-glycerol dihexadec-9-enoyl <-> ADP + 1,2-dihexadec-9-enoyl-sn-glycerol 3-phosphate | cytosol | 2.7.1.107 | 1423794_._3_._peg_._864 | -
CDP-diacylglycerol synthetase (n-C16:1) | CTP + 1,2-dihexadec-9-enoyl-sn-glycerol 3-phosphate <-> PPi + H+ + CDP-1,2-dihexadec-9-enoylglycerol | cytosol | 2.7.7.41 | 1423794_._3_._peg_._825 | -
CDP-glycerol:poly(glycerophosphate) glycerophosphotransferase | 45 CDPglycerol + N-Acetyl-beta-D-mannosaminyl-1,4-N-acetyl-D- glucosaminyldiphosphoundecaprenol -> 45 CMP + 45 H+ + Prenol-45n teichoic acid | cytosol | 2.7.8.12 | - | -
Poly(glycerol-phosphate) alpha-glucosyltransferase | 45 UDP-glucose + Prenol-45n teichoic acid <-> 45 UDP + Prenol-45n teichoic acid-glucose substituted | cytosol | 2.4.1.52 | 1423794_._3_._peg_._640 or 1423794_._3_._peg_._641 | -
D-alanine-poly(phosphoribitol) ligase | 45 ATP + 45 D-Alanine + Prenol-45n teichoic acid -> 45 PPi + 45 AMP + 90 H+ + Prenol-45n teichoic acid-alanine substituted | cytosol | 6.1.1.13 | 1423794_._3_._peg_._1373 and 1423794_._3_._peg_._1374 and 1423794_._3_._peg_._1376 | -
2-octaprenylphenol hydroxylase | O2 + 2 2-Octaprenylphenol -> 2 2-Octaprenyl-6-hydroxyphenol | cytosol | - | - | -
isoheptadecanoyl-UDP-glucosyltransferase (monoglucosyl) | UDP-glucose + 1,2-Diisoheptadecanoyl-sn-glycerol -> UDP + Monoglucosyl-1,2 diisoheptadecanoylglycerol | cytosol | - | - | -
isoheptadecanoyl-UDP-glucosyltransferase (diglucosyl) | UDP-glucose + Monoglucosyl-1,2 diisoheptadecanoylglycerol -> UDP + Diglucosyl-1,2 diisoheptadecanoylglycerol | cytosol | - | - | -
isoheptadecanoyl-lipoteichoic acid synthesis (n=24), linked, unsubstituted | 24 CDPglycerol + Diglucosyl-1,2 diisoheptadecanoylglycerol -> 24 CMP + 24 H+ + Isoheptadecanoyllipoteichoic acid (n=24), linked, unsubstituted | cytosol | 2.7.8.12 | - | -
isoheptadecanoyl-lipoteichoic acid synthesis (n=24), linked, glucose substituted | 24 UDP-glucose + Isoheptadecanoyllipoteichoic acid (n=24), linked, unsubstituted <-> 24 UDP + Isoheptadecanoyllipoteichoic acid (n=24), linked, glucose substituted | cytosol | 2.4.1.52 | 1423794_._3_._peg_._640 or 1423794_._3_._peg_._641 | -
isoheptadecanoyl-lipoteichoic acid synthesis (n=24), unlinked, D-alanine substituted | 24 ATP + 24 D-Alanine + Isoheptadecanoyllipoteichoic acid (n=24), linked, unsubstituted -> 24 PPi + 24 AMP + 48 H+ + Isoheptadecanoyllipoteichoic acid (n=24), linked, D-alanine substituted | cytosol | - | 1423794_._3_._peg_._1376 | -
isoheptadecanoyl-lipoteichoic acid synthesis (n=24), linked, N-acetylglucosamine substituted | 24 UDP-N-acetylglucosamine + Isoheptadecanoyllipoteichoic acid (n=24), linked, unsubstituted -> 24 UDP + Isoheptadecanoyllipoteichoic acid (n=24), linked, N-acetyl-D-glucosamine | cytosol | 2.7.8.- | - | -
Lysophospholipase L1 (2-acylglycerophosphoglycerol, n-C18:0) (periplasm) | H+ + ocdca + Glycerophosphoglycerol -> H2O + 1-Acyl-sn-glycero-3-phosphoglycerol octadecanoyl | cytosol | 3.1.1.5 | - | -
Phospholipase A2 (phosphatidylglycerol, n-C18:0) (periplasm) | H+ + ocdca + 1-Acyl-sn-glycero-3-phosphoglycerol octadecanoyl -> H2O + Phosphatidylglycerol dioctadecanoyl | cytosol | 3.1.1.4 | - | -
stearoyl-cardiolipin synthase | 2 Phosphatidylglycerol dioctadecanoyl -> Glycerol + Stearoylcardiolipin (B. subtilis) | cytosol | - | - | -
stearoyl-UDP-glucosyltransferase (monoglucosyl) | UDP-glucose + 1,2-Diacyl-sn-glycerol dioctadecanoyl -> UDP + Monoglucosyl-1,2 distearoylglycerol | cytosol | - | - | -
stearoyl-UDP-glucosyltransferase (diglucosyl) | UDP-glucose + Monoglucosyl-1,2 distearoylglycerol -> UDP + Diglucosyl-1,2 distearoylglycerol | cytosol | - | - | -
stearoyl-lipoteichoic acid synthesis (n=24), linked, unsubstituted | 24 CDPglycerol + Diglucosyl-1,2 distearoylglycerol -> 24 CMP + 24 H+ + Stearoyllipoteichoic acid (n=24), linked, unsubstituted | cytosol | 2.7.8.12 | - | -
stearoyl-lipoteichoic acid synthesis (n=24), linked, glucose substituted | 24 UDP-glucose + Stearoyllipoteichoic acid (n=24), linked, unsubstituted <-> 24 UDP + Stearoyllipoteichoic acid (n=24), linked, glucose substituted | cytosol | 2.4.1.52 | 1423794_._3_._peg_._640 or 1423794_._3_._peg_._641 | -
stearoyl-lipoteichoic acid synthesis (n=24), unlinked, D-alanine substituted | 24 ATP + 24 D-Alanine + Stearoyllipoteichoic acid (n=24), linked, unsubstituted -> 24 PPi + 24 AMP + 48 H+ + Stearoyllipoteichoic acid (n=24), linked, D-alanine substituted | cytosol | - | 1423794_._3_._peg_._1376 | -
stearoyl-lipoteichoic acid synthesis (n=24), linked, N-acetylglucosamine substituted | 24 UDP-N-acetylglucosamine + Stearoyllipoteichoic acid (n=24), linked, unsubstituted -> 24 UDP + Stearoyllipoteichoic acid (n=24), linked, N-acetyl-D-glucosamine | cytosol | 2.7.8.- | - | -
2-octaprenyl-6-methoxyphenol hydroxylase | O2 + 2-Octaprenyl-6-methoxyphenol -> H2O + 2-Octaprenyl-6-methoxy-1,4-benzoquinone | cytosol | - | - | -
TECA4S | H2O + 30 UDP-glucose + 30 UDP-N-acetyl-D-galactosamine -> 30 UDP + 30 H+ + 30 UMP + tcam | cytosol | - | - | -
acyl-CoA dehydrogenase (isovaleryl-CoA) | NADH + H+ + Dimethylacryloyl-CoA -> NAD + Isovaleryl-CoA | cytosol | 1.3.99.10 | - | -
3-methylbutanoyl-CoA:[acyl-carrier-protein] transferase | Isovaleryl-CoA + ACP -> CoA + H+ + isovaleryl-ACP | cytosol | 2.3.1.0 | - | -
3-methylbutanoyl-ACP:malonyl-[acyl-carrier-protein] C-acyltransferase (decarboxylating) | Malonyl-acyl-carrierprotein- + isovaleryl-ACP -> CO2 + ACP + 5-methyl-3-oxo-hexanoyl-ACP | cytosol | 2.3.1.0 | - | -
2-methylbutanoyl-CoA:[acyl-carrier-protein] transferase | 2-Methylbutyryl-CoA + ACP -> CoA + H+ + 2-methylbutyryl-ACP | cytosol | 2.3.1.0 | - | -
4-methyl-3-oxo-hexanoyl-ACP:malonyl-[acyl-carrier-protein] C-acyltransferase (decarboxylating) | Malonyl-acyl-carrierprotein- + 2-methylbutyryl-ACP -> CO2 + ACP + 4-methyl-3-oxo-hexanoyl-ACP | cytosol | 2.3.1.0 | - | -
Fatty acid biosynthesis (n-C18:0) | 8 H2O + 16 NADP + 7 CO2 + 7 ACP + Octadecanoyl-ACP -> 16 NADPH + 15 H+ + Acetoacetyl-ACP + 7 Malonyl-acyl-carrierprotein- | cytosol | - | - | -
8-methyl-decanoyl-ACP:malonyl-[acyl-carrier-protein] C-acyltransferase (decarboxylating) | Malonyl-acyl-carrierprotein- + 8-methyl-decanoyl-ACP -> CO2 + ACP + 10-methyl-3-oxo-dodecanoyl-ACP | cytosol | 2.3.1.0 | - | -
10-methyl-3-oxo-dodecanoyl-ACP:NADP+ oxidoreductase | NADPH + H+ + 10-methyl-3-oxo-dodecanoyl-ACP -> NADP + 10-methyl-3-hydroxy-dodecanoyl-ACP | cytosol | 1.1.1.0 | - | -
10-methyl-3-hydroxy-dodecanoyl-ACP hydro-lyase | 10-methyl-3-hydroxy-dodecanoyl-ACP -> H2O + 10-methyl-trans-dodec-2-enoyl-ACP | cytosol | 4.2.1.0 | - | -
10-methyl-trans-dodec-2-enoyl-ACP:NAD+ oxidoreductase (A-specific) | NADH + H+ + 10-methyl-trans-dodec-2-enoyl-ACP -> NAD + 10-methyl-dodecanoyl-ACP | cytosol | 1.3.1.0 | - | -
10-methyl-dodecanoyl-ACP:malonyl-[acyl-carrier-protein] C-acyltransferase (decarboxylating) | Malonyl-acyl-carrierprotein- + 10-methyl-dodecanoyl-ACP -> CO2 + ACP + 12-methyl-3-oxo-tetra-decanoyl-ACP | cytosol | 2.3.1.0 | - | -
12-methyl-3-oxo-tetra-decanoyl-ACP:NADP+ oxidoreductase | NADPH + H+ + 12-methyl-3-oxo-tetra-decanoyl-ACP -> NADP + 12-methyl-3-hydroxy-tetra-decanoyl-ACP | cytosol | 1.1.1.0 | - | -
12-methyl-3-hydroxy-tetra-decanoyl-ACP hydro-lyase | 12-methyl-3-hydroxy-tetra-decanoyl-ACP -> H2O + 12-methyl-trans-tetra-dec-2-enoyl-ACP | cytosol | 4.2.1.0 | - | -
12-methyl-trans-tetra-dec-2-enoyl-ACP:NAD+ oxidoreductase (A-specific) | NADH + H+ + 12-methyl-trans-tetra-dec-2-enoyl-ACP -> NAD + 12-methyl-tetra-decanoyl-ACP | cytosol | 1.3.1.0 | - | -
12-methyl-tetra-decanoyl-ACP:malonyl-[acyl-carrier-protein] C-acyltransferase (decarboxylating) | Malonyl-acyl-carrierprotein- + 12-methyl-tetra-decanoyl-ACP -> CO2 + ACP + 14-methyl-3-oxo-hexa-decanoyl-ACP | cytosol | 2.3.1.0 | - | -
14-methyl-3-oxo-hexa-decanoyl-ACP:NADP+ oxidoreductase | NADPH + H+ + 14-methyl-3-oxo-hexa-decanoyl-ACP -> NADP + 14-methyl-3-hydroxy-hexa-decanoyl-ACP | cytosol | 1.1.1.0 | - | -
14-methyl-3-hydroxy-hexa-decanoyl-ACP hydro-lyase | 14-methyl-3-hydroxy-hexa-decanoyl-ACP -> H2O + 14-methyl-trans-hexa-dec-2-enoyl-ACP | cytosol | 4.2.1.0 | - | -
14-methyl-trans-hexa-dec-2-enoyl-ACP:NAD+ oxidoreductase (A-specific) | NADH + H+ + 14-methyl-trans-hexa-dec-2-enoyl-ACP -> NAD + 14-methyl-hexa-decanoyl-ACP | cytosol | 1.3.1.0 | - | -
14-methyl-hexa-decanoyl-ACP:[acyl-carrier-protein] transferase | CoA + 2 H+ + 14-methyl-hexa-decanoyl-ACP -> fa12coa + ACP | cytosol | 2.3.1.0 | - | -
11-methyl-dodecanoyl-ACP:malonyl-[acyl-carrier-protein] C-acyltransferase (decarboxylating) | Malonyl-acyl-carrierprotein- + 11-methyl-dodecanoyl-ACP -> CO2 + ACP + 13-methyl-3-oxo-tetra-decanoyl-ACP | cytosol | 2.3.1.0 | - | -
13-methyl-3-oxo-tetra-decanoyl-ACP:NADP+ oxidoreductase | NADPH + H+ + 13-methyl-3-oxo-tetra-decanoyl-ACP -> NADP + 13-methyl-3-hydroxy-tetra-decanoyl-ACP | cytosol | 1.1.1.0 | - | -
13-methyl-3-hydroxy-tetra-decanoyl-ACP hydro-lyase | 13-methyl-3-hydroxy-tetra-decanoyl-ACP -> H2O + 13-methyl-trans-tetra-dec-2-enoyl-ACP | cytosol | 4.2.1.0 | - | -
13-methyl-trans-tetra-dec-2-enoyl-ACP:NAD+ oxidoreductase (A-specific) | NADH + H+ + 13-methyl-trans-tetra-dec-2-enoyl-ACP -> NAD + 13-methyl-tetra-decanoyl-ACP | cytosol | 1.3.1.0 | - | -
13-methyl-tetra-decanoyl-ACP:malonyl-[acyl-carrier-protein] C-acyltransferase (decarboxylating) | Malonyl-acyl-carrierprotein- + 13-methyl-tetra-decanoyl-ACP -> CO2 + ACP + 15-methyl-3-oxo-hexa-decanoyl-ACP | cytosol | 2.3.1.0 | - | -
15-methyl-3-oxo-hexa-decanoyl-ACP:NADP+ oxidoreductase | NADPH + H+ + 15-methyl-3-oxo-hexa-decanoyl-ACP -> NADP + 15-methyl-3-hydroxy-hexa-decanoyl-ACP | cytosol | 1.1.1.0 | - | -
15-methyl-3-hydroxy-hexa-decanoyl-ACP hydro-lyase | 15-methyl-3-hydroxy-hexa-decanoyl-ACP -> H2O + 15-methyl-trans-hexa-dec-2-enoyl-ACP | cytosol | 4.2.1.0 | - | -
15-methyl-trans-hexa-dec-2-enoyl-ACP:NAD+ oxidoreductase (A-specific) | NADH + H+ + 15-methyl-trans-hexa-dec-2-enoyl-ACP -> NAD + 15-methyl-hexa-decanoyl-ACP | cytosol | 1.3.1.0 | - | -
15-methyl-hexa-decanoyl-ACP:[acyl-carrier-protein] transferase | CoA + 2 H+ + 15-methyl-hexa-decanoyl-ACP -> fa11coa + ACP | cytosol | 2.3.1.0 | - | -
5-methyl-hexanoyl-ACP:malonyl-[acyl-carrier-protein] C-acyltransferase (decarboxylating) | Malonyl-acyl-carrierprotein- + 5-methyl-hexanoyl-ACP -> CO2 + ACP + 7-methyl-3-oxo-octanoyl-ACP | cytosol | 2.3.1.0 | - | -
7-methyl-3-oxo-octanoyl-ACP:NADP+ oxidoreductase | NADPH + H+ + 7-methyl-3-oxo-octanoyl-ACP -> NADP + 7-methyl-3-hydroxy-octanoyl-ACP | cytosol | 1.1.1.0 | - | -
7-methyl-3-hydroxy-octanoyl-ACP hydro-lyase | 7-methyl-3-hydroxy-octanoyl-ACP -> H2O + 7-methyl-trans-oct-2-enoyl-ACP | cytosol | 4.2.1.0 | - | -
7-methyl-trans-oct-2-enoyl-ACP:NAD+ oxidoreductase (A-specific) | NADH + H+ + 7-methyl-trans-oct-2-enoyl-ACP -> NAD + 7-methyl-octanoyl-ACP | cytosol | 1.3.1.0 | - | -
7-methyl-octanoyl-ACP:malonyl-[acyl-carrier-protein] C-acyltransferase (decarboxylating) | Malonyl-acyl-carrierprotein- + 7-methyl-octanoyl-ACP -> CO2 + ACP + 9-methyl-3-oxo-decanoyl-ACP | cytosol | 2.3.1.0 | - | -
9-methyl-3-oxo-decanoyl-ACP:NADP+ oxidoreductase | NADPH + H+ + 9-methyl-3-oxo-decanoyl-ACP -> NADP + 9-methyl-3-hydroxy-decanoyl-ACP | cytosol | 1.1.1.0 | - | -
9-methyl-3-hydroxy-decanoyl-ACP hydro-lyase | 9-methyl-3-hydroxy-decanoyl-ACP -> H2O + 9-methyl-trans-dec-2-enoyl-ACP | cytosol | 4.2.1.0 | - | -
9-methyl-trans-dec-2-enoyl-ACP:NAD+ oxidoreductase (A-specific) | NADH + H+ + 9-methyl-trans-dec-2-enoyl-ACP -> NAD + 9-methyl-decanoyl-ACP | cytosol | 1.3.1.0 | - | -
9-methyl-decanoyl-ACP:malonyl-[acyl-carrier-protein] C-acyltransferase (decarboxylating) | Malonyl-acyl-carrierprotein- + 9-methyl-decanoyl-ACP -> CO2 + ACP + 11-methyl-3-oxo-dodecanoyl-ACP | cytosol | 2.3.1.0 | - | -
11-methyl-3-oxo-dodecanoyl-ACP:NADP+ oxidoreductase | NADPH + H+ + 11-methyl-3-oxo-dodecanoyl-ACP -> NADP + 11-methyl-3-hydroxy-dodecanoyl-ACP | cytosol | 1.1.1.0 | - | -
11-methyl-3-hydroxy-dodecanoyl-ACP hydro-lyase | 11-methyl-3-hydroxy-dodecanoyl-ACP -> H2O + 11-methyl-trans-dodec-2-enoyl-ACP | cytosol | 4.2.1.0 | - | -
11-methyl-trans-dodec-2-enoyl-ACP:NAD+ oxidoreductase (A-specific) | NADH + H+ + 11-methyl-trans-dodec-2-enoyl-ACP -> NAD + 11-methyl-dodecanoyl-ACP | cytosol | 1.3.1.0 | - | -
6-methyl-octanoyl-ACP:malonyl-[acyl-carrier-protein] C-acyltransferase (decarboxylating) | Malonyl-acyl-carrierprotein- + 6-methyl-octanoyl-ACP -> CO2 + ACP + 8-methyl-3-oxo-decanoyl-ACP | cytosol | 2.3.1.0 | - | -
8-methyl-3-oxo-decanoyl-ACP:NADP+ oxidoreductase | NADPH + H+ + 8-methyl-3-oxo-decanoyl-ACP -> NADP + 8-methyl-3-hydroxy-decanoyl-ACP | cytosol | 1.1.1.0 | - | -
8-methyl-3-hydroxy-decanoyl-ACP hydro-lyase | 8-methyl-3-hydroxy-decanoyl-ACP -> H2O + 8-methyl-trans-dec-2-enoyl-ACP | cytosol | 4.2.1.0 | - | -
8-methyl-trans-dec-2-enoyl-ACP:NAD+ oxidoreductase (A-specific) | NADH + H+ + 8-methyl-trans-dec-2-enoyl-ACP -> NAD + 8-methyl-decanoyl-ACP | cytosol | 1.3.1.0 | - | -
4-methyl-hexanoyl-ACP:malonyl-[acyl-carrier-protein] C-acyltransferase (decarboxylating) | Malonyl-acyl-carrierprotein- + 4-methyl-hexanoyl-ACP -> CO2 + ACP + 6-methyl-3-oxo-octanoyl-ACP | cytosol | 2.3.1.0 | - | -
6-methyl-3-oxo-octanoyl-ACP:NADP+ oxidoreductase | NADPH + H+ + 6-methyl-3-oxo-octanoyl-ACP -> NADP + 6-methyl-3-hydroxy-octanoyl-ACP | cytosol | 1.1.1.0 | - | -
6-methyl-3-hydroxy-octanoyl-ACP hydro-lyase | 6-methyl-3-hydroxy-octanoyl-ACP -> H2O + 6-methyl-trans-oct-2-enoyl-ACP | cytosol | 4.2.1.0 | - | -
6-methyl-trans-oct-2-enoyl-ACP:NAD+ oxidoreductase (A-specific) | NADH + H+ + 6-methyl-trans-oct-2-enoyl-ACP -> NAD + 6-methyl-octanoyl-ACP | cytosol | 1.3.1.0 | - | -
4-methyl-3-oxo-hexanoyl-ACP:NADP+ oxidoreductase | NADPH + H+ + 4-methyl-3-oxo-hexanoyl-ACP -> NADP + 4-methyl-3-hydroxy-hexanoyl-ACP | cytosol | 1.1.1.0 | - | -
4-methyl-3-hydroxy-hexanoyl-ACP hydro-lyase | 4-methyl-3-hydroxy-hexanoyl-ACP -> H2O + 4-methyl-trans-hex-2-enoyl-ACP | cytosol | 4.2.1.0 | - | -
4-methyl-trans-hex-2-enoyl-ACP:NAD+ oxidoreductase (A-specific) | NADH + H+ + 4-methyl-trans-hex-2-enoyl-ACP -> NAD + 4-methyl-hexanoyl-ACP | cytosol | 1.3.1.0 | - | -
5-methyl-3-oxo-hexanoyl-ACP:NADP+ oxidoreductase | NADPH + H+ + 5-methyl-3-oxo-hexanoyl-ACP -> NADP + 5-methyl-3-hydroxy-hexanoyl-ACP | cytosol | 1.1.1.0 | - | -
5-methyl-3-hydroxy-hexanoyl-ACP hydro-lyase | 5-methyl-3-hydroxy-hexanoyl-ACP -> H2O + 5-methyl-trans-hex-2-enoyl-ACP | cytosol | 4.2.1.0 | - | -
5-methyl-trans-hex-2-enoyl-ACP:NAD+ oxidoreductase (A-specific) | NADH + H+ + 5-methyl-trans-hex-2-enoyl-ACP -> NAD + 5-methyl-hexanoyl-ACP | cytosol | 1.3.1.0 | - | -
(S)-2-methylbutanoyl-CoA:oxygen 2,3-oxidoreductase | 2 H2O + 2 Tiglyl-CoA -> O2 + 2 2-Methylbutyryl-CoA | cytosol | 1.3.99.2 | - | -
Lysophospholipase L2 (2-acylglycerophosphoethanolamine, n-C18:0) | H+ + Glycerophosphoethanolamine + ocdca -> H2O + 2-Acyl-sn-glycero-3-phosphoethanolamine (n-C18:0) | cytosol | 3.1.1.5 | - | -
Phospholipase A1 (phosphatidylethanolamine, n-C18:0) (periplasm) | H+ + ocdca + 2-Acyl-sn-glycero-3-phosphoethanolamine (n-C18:0) -> H2O + phosphatidylethanolamine dioctadecanoyl | cytosol | 3.1.1.32 | - | -
trans-hexaprenyltranstransferase | Isopentenyldiphosphate + all-trans-Hexaprenyl diphosphate -> PPi + H+ + all-trans-Heptaprenyl diphosphate | cytosol | 2.5.1.-, 2.5.1.30 | - | -
rxn12008 | Isopentenyldiphosphate + all-trans-Heptaprenyl diphosphate -> PPi + H+ + Farnesylfarnesylgeraniol | cytosol | 2.5.1.- | - | -
anteisoheptadecanoyl-UDP-glucosyltransferase (monoglucosyl) | UDP-glucose + 1,2-Dianteisoheptadecanoyl-sn-glycerol -> UDP + Monoglucosyl-1,2 dianteisoheptadecanoylglycerol | cytosol | - | - | -
anteisoheptadecanoyl-UDP-glucosyltransferase (diglucosyl) | UDP-glucose + Monoglucosyl-1,2 dianteisoheptadecanoylglycerol -> UDP + Diglucosyl-1,2 dianteisoheptadecanoylglycerol | cytosol | - | - | -
anteisoheptadecanoyl-lipoteichoic acid synthesis (n=24), linked, unsubstituted | 24 CDPglycerol + Diglucosyl-1,2 dianteisoheptadecanoylglycerol -> 24 CMP + 24 H+ + Anteisoheptadecanoyllipoteichoic acid (n=24), linked, unsubstituted | cytosol | 2.7.8.12 | - | -
anteisoheptadecanoyl-lipoteichoic acid synthesis (n=24), linked, glucose substituted | 24 UDP-glucose + Anteisoheptadecanoyllipoteichoic acid (n=24), linked, unsubstituted <-> 24 UDP + Anteisoheptadecanoyllipoteichoic acid (n=24), linked, glucose substituted | cytosol | 2.4.1.52 | 1423794_._3_._peg_._640 or 1423794_._3_._peg_._641 | -
anteisoheptadecanoyl-lipoteichoic acid synthesis (n=24), unlinked, D-alanine substituted | 24 ATP + 24 D-Alanine + Anteisoheptadecanoyllipoteichoic acid (n=24), linked, unsubstituted -> 24 PPi + 24 AMP + 48 H+ + Anteisoheptadecanoyllipoteichoic acid (n=24), linked, D-alanine substituted | cytosol | - | 1423794_._3_._peg_._1376 | -
anteisoheptadecanoyl-lipoteichoic acid synthesis (n=24), linked, N-acetylglucosamine substituted | 24 UDP-N-acetylglucosamine + Anteisoheptadecanoyllipoteichoic acid (n=24), linked, unsubstituted -> 24 UDP + Anteisoheptadecanoyllipoteichoic acid (n=24), linked, N-acetyl-D-glucosamine | cytosol | 2.7.8.- | - | -
L-Lactate dehydrogenase (menaquinone) | L-Lactate + Menaquinone 8 -> Pyruvate + Menaquinol 8 | cytosol | 1.1.2.3 | 1423794_._3_._peg_._1437 or 1423794_._3_._peg_._1540 or 1423794_._3_._peg_._396 or 1423794_._3_._peg_._846 or 1423794_._3_._peg_._959 | -
S-adenosylmethione:2-demthylmenaquinone methyltransferase (menaquinone 7) | S-Adenosyl-homocysteine + H+ + Menaquinone 7 -> S-Adenosyl-L-methionine + 2dmmq7 | cytosol | - | - | -
S-adenosylmethione:2-demethylmenaquinone methyltransferase | S-Adenosyl-L-methionine + 2-Demethylmenaquinone 8 -> S-Adenosyl-homocysteine + H+ + Menaquinone 8 | cytosol | - | - | -
1,4-dihydroxy-2-naphthoate octaprenyltransferase | NADH + CO2 + PPi + H+ + 2dmmq7 -> NAD + 1-4-Dihydroxy-2-naphthoate + all-trans-Heptaprenyl diphosphate | cytosol | - | - | -